Organism: Homo sapiens
Category: Metabolic

Steps:
1. NADH + Dihydroxyacetone phosphate + Hydrogen Ion => NAD + Glycerol 3-phosphate; catalyst: Glycerol-3-phosphate dehydrogenase [NAD(+)], cytoplasmic (GPD1)
2. Heneicosanoyl-CoA + Glycerol 3-phosphate => Coenzyme A + LPA(21:0/0:0); catalyst: Glycerol-3-phosphate acyltransferase 1, mitochondrial (GPAM)
3. LPA(21:0/0:0) + Lauroyl-CoA => Coenzyme A + PA(21:0/12:0); catalyst: 1-acyl-sn-glycerol-3-phosphate acyltransferase alpha (AGPAT1)
4. Water + PA(21:0/12:0) => DG(21:0/12:0/0:0) + Phosphate; catalyst: Phosphatidate phosphatase LPIN1 (LPIN1)
5. DG(21:0/12:0/0:0) + Isoeicosanoyl-CoA => Coenzyme A + TG(21:0/12:0/i-20:0); catalyst: Diacylglycerol O-acyltransferase 1 (DGAT1)

Linked pathways:
Glycolysis via Dihydroxyacetone phosphate

Proteins:
Glycerol-3-phosphate acyltransferase 1, mitochondrial (GPAM, Q9HCL2); Glycerol-3-phosphate dehydrogenase [NAD(+)], cytoplasmic (GPD1, P21695); 1-acyl-sn-glycerol-3-phosphate acyltransferase alpha (AGPAT1, Q99943); Diacylglycerol O-acyltransferase 1 (DGAT1, O75907); Phosphatidate phosphatase LPIN1 (LPIN1, Q14693)

Metabolites:
Coenzyme A; DG(21:0/12:0/0:0); Dihydroxyacetone phosphate; Glycerol 3-phosphate; Heneicosanoyl-CoA; Hydrogen Ion; Isoeicosanoyl-CoA; LPA(21:0/0:0); Lauroyl-CoA; NAD; NADH; PA(21:0/12:0); Phosphate; TG(21:0/12:0/i-20:0); Water

Summary:
A triglyceride (TG, triacylglycerol, TAG, or triacylglyceride) is an ester derived from glycerol and three fatty acids. Triglycerides are the main constituents of body fat in humans and other animals, as well as vegetable fat. They are also present in the blood to enable the bidirectional transference of adipose fat and blood glucose from the liver, and are a major component of human skin oils. (Wikipedia) De novo biosynthesis of triglycerides is also known as the phosphatidic acid pathway, and it is mainly associated with the liver and adipose tissue. All membrane-localized enzymes are coloured dark green in the image. First, dihydroxyacetone phosphate (or glycerone phosphate) from glycolysis is used by the cytosolic enzyme glycerol-3-phosphate dehydrogenase [NAD(+)] to synthesize sn-glycerol 3-phosphate. Second, the mitochondrial outer membrane enzyme glycerol-3-phosphate acyltransferase esterifies an acyl-group to the sn-1 position of sn-glycerol 3-phosphate to form 1-acyl-sn-glycerol 3-phosphate (lysophosphatidic acid or LPA). The next three steps are localized to the endoplasmic reticulum membrane. The enzyme 1-acyl-sn-glycerol-3-phosphate acyltransferase converts LPA into phosphatidic acid (1,2-diacyl-sn-glycerol 3-phosphate) by esterifying an acyl-group to the sn-2 position of the glycerol backbone. Next, magnesium-dependent phosphatidate phosphatase catalyzes the conversion of phosphatidic acid into diacylglycerol. Last, the enzyme diacylglycerol O-acyltransferase synthesizes triacylglycerol from diacylglycerol and a fatty acyl-CoA.

References:
PMID 18238778, PMID 21873652, PMID 16214399, PMID 8944226, PMID 24549054, PMID 7772607, PMID 14702039, PMID 17974005

Pathway: De Novo Triacylglycerol Biosynthesis TG(21:0/12:0/i-20:0) (SMP0035327, PW036229)